Degradation of aromatic compounds - Rickettsia asiatica
KEGG pathway ras01220
Organism: Rickettsia asiatica (Prokaryotes > Bacteria > Alphaproteobacteria > Rickettsia)
Projected from a reference pathway through KEGG orthologs, so not all of it need apply to this organism.
Class: Pathway map

## Reactions
  Phenol => 4-Hydroxybenzoate. 4-Hydroxybenzoate <=> Phenol + CO2 (R01238, EC 4.1.1.61). Catalysed by flavin prenyltransferase: ubiX (RAS_09200).
